kbase_model (pg42876/Project_DraftModels): genome-scale metabolic model of an organism or community that the file does not name
File kbase_model.xml in the GitHub repository pg42876/Project_DraftModels.

The model has 328 reactions, 343 metabolites and 9 genes. Metabolites by compartment: cytosol 264, extracellular space 79.
The model file names no subsystems; reactions are grouped by the subsystem or pathway that their identifiers have in BiGG, VMH, KEGG or MetaCyc, so a group may be only a fragment of its pathway.

Subsystems (reactions, genes):
- Exchange and demand reactions: 83, 0
- Transport: 27, 7
- Transport, extracellular: 21, 0
- Lipopolysaccharide biosynthesis: 16, 0
- Reactions with no subsystem: 13, 0
- Porphyrin and chlorophyll metabolism: 12, 0
- Transport, Inner Membrane: 11, 0
- Glycolysis / Gluconeogenesis: 10, 0
- Lipopolysaccharide Biosynthesis / Recycling: 10, 0
- Terpenoid backbone biosynthesis: 10, 0
- Ubiquinone and other terpenoid-quinone biosynthesis: 9, 0
- Glycerophospholipid metabolism: 6, 0
- Purine metabolism: 5, 0
- Pyrimidine metabolism: 5, 0
- Transport, Mitochondrial: 4, 0
- Methane metabolism: 4, 1
- Inorganic Ion Transport and Metabolism: 4, 0
- Streptomycin biosynthesis: 4, 0
- Pentose phosphate pathway: 4, 0
- Amino sugar and nucleotide sugar metabolism: 4, 0
- One carbon pool by folate: 4, 0
- Lysine biosynthesis: 3, 0
- Transport, Vacuolar: 3, 0
- Transport, Nuclear: 3, 0
- Glycine, serine and threonine metabolism: 3, 0
- D-Glutamine and D-glutamate metabolism: 3, 0
- Peptidoglycan biosynthesis: 3, 0
- Nitrogen metabolism: 2, 0
- Transport, Outer Membrane Porin: 2, 0
- Nicotinate and nicotinamide metabolism: 2, 0
- Fatty acid biosynthesis: 2, 0
- Riboflavin metabolism: 2, 0
- superpathway of chorismate metabolism: 2, 0
- Cell Envelope Biosynthesis: 2, 0
- Lipid A-core biosynthesis (E. coli K-12): 2, 0
- Transport, Peroxisomal: 1, 0
- Oxidoreduction of electron transfer metabolites: 1, 0
- ATP biosynthesis: 1, 0
- Arginine and proline metabolism: 1, 0
- Lysine degradation: 1, 0
- Tyrosine metabolism: 1, 1
- Valine, leucine and isoleucine biosynthesis: 1, 0
- Tryptophan metabolism: 1, 0
- L-lysine degradation VII: 1, 0
- iron reduction and absorption: 1, 0
- Vitamin B6 metabolism: 1, 0
- Fatty Acid Degradation: 1, 0
- glycine betaine biosynthesis IV (from glycine): 1, 0
- Synthesis and degradation of ketone bodies: 1, 0
- trehalose biosynthesis I: 1, 0
- Thiamine metabolism: 1, 0
- Alanine, aspartate and glutamate metabolism: 1, 0
- Transport, Outer Membrane: 1, 0
- Alternate Carbon Metabolism: 1, 0
- Oxidative Phosphorylation: 1, 0
- Cysteine and methionine metabolism: 1, 0
- Cysteine Metabolism: 1, 0
- Pantothenate and CoA biosynthesis: 1, 0
- Carbon fixation in photosynthetic organisms: 1, 0
- Glutathione metabolism: 1, 0
- Nucleotide Metabolism: 1, 0
- glycerol degradation I: 1, 0
- Cofactor and Prosthetic Group Biosynthesis: 1, 0

Biomass reaction GramNegativeBiomass auto biomass: 0.00280616 5-Methyltetrahydrofolate + 0.0311453 Stearoylcardiolipin (B. subtilis) + 0.0311453 phosphatidylethanolamine dioctadecanoyl + 0.241799 L-Isoleucine + 0.00280616 Menaquinone 8 + 0.211073 L-Threonine + 0.00280616 Fe2+ + 0.200831 L-Aspartate + 0.427934 L-Alanine + 0.200831 L-Asparagine + 0.0250106 Peptidoglycan polymer (n subunits) + 0.375389 L-Leucine + 0.00280616 FAD + 0.0761465 L-Cysteine + 0.00280616 K+ + 0.00280616 Cl- + 0.00280616 Riboflavin + 0.00280616 BIOT + 0.00280616 Calomide + 0.127801 L-Methionine + 0.00280616 Spermidine + 0.0320579 dATP + 0.179456 L-Serine + 0.00280616 UDP-N-acetylglucosamine + 0.00280616 NADP + 0.00280616 CoA + 0.0250106 core oligosaccharide lipid A + 0.154519 L-Phenylalanine + 0.00280616 Pyridoxal phosphate + 0.00280616 NAD + 0.00280616 Ubiquinone-8 + DNA replication + 0.219088 L-Glutamine + 0.00280616 Cu2+ + 0.00280616 Mg + 0.00280616 10-Formyltetrahydrofolate + 0.00280616 Heme + 0.0908319 UTP + 0.00280616 TPP + 0.00280616 Co2+ + 0.00280616 Tetrahydrofolate + 0.00280616 ACP + 0.120677 L-Tyrosine + 0.352233 L-Valine + 0.00280616 Zn2+ + 0.0250106 Bactoprenyl diphosphate + 0.0472019 L-Tryptophan + RNA transcription + 0.184355 L-Proline + 0.246697 L-Arginine + 0.00280616 Putrescine + 0.00280616 2-Demethylmenaquinone 8 + Protein biosynthesis + 0.219088 L-Glutamate + 35.5403 H2O + 0.0792636 L-Histidine + 0.00280616 GSH + 0.135407 GTP + 0.00280616 Mn2+ + 0.0841036 CTP + 0.50987 Glycine + 0.285438 L-Lysine + 0.0320579 TTP + 0.00280616 Sulfate + 0.00280616 fe3 + 0.00280616 FMN + 40.1102 ATP + 0.0311453 Phosphatidylglycerol dioctadecanoyl + 0.00280616 Ca2+ + 0.00280616 Siroheme + 0.00280616 S-Adenosyl-L-methionine => 40 H+ + 0.484634 PPi + 0.00280616 apo-ACP + 39.9972 Phosphate + 0.00280616 Cobinamide + Biomass + 0.0250106 Peptidoglycan polymer (n-1 subunits) + 40 ADP + 0.00280616 Dimethylbenzimidazole